Path2Models BMID000000142835: Glycine, serine and threonine metabolism
Organism: Helicobacter pylori (strain 52)
15 reactions and 13 genes.
The model assigns no subsystems; reactions are grouped by the KEGG pathway of their KEGG reaction, so a group may be only a fragment of its pathway. Arrows are two-way because the pipeline did not curate directions.

- H(+) + NADH(2-) + 3-phospho-hydroxypyruvate <-> 3-phospho-D-glycerate + NAD(+) in the intracellular. 3-Phospho-D-glycerate:NAD+ 2-oxidoreductase (EC 1.1.1.95), encoded by HPKB_0986.
- 3-phospho-D-glycerate <-> 2-phospho-D-glycerate in the intracellular. 2-Phospho-D-glycerate 2,3-phosphomutase (EC 5.4.2.1, 5.4.2.4), encoded by HPKB_0943.
- H(+) + NADH(2-) + L-aspartate 4-semialdehyde <-> L-homoserine zwitterion + NAD(+) in the intracellular. L-Homoserine:NAD+ oxidoreductase (EC 1.1.1.3), encoded by HPKB_0524.
- H(+) + O-phosphonato-L-homoserine(2-) + ADP <-> ATP + L-homoserine zwitterion in the intracellular. ATP:L-homoserine O-phosphotransferase (EC 2.7.1.39), encoded by HPKB_0402.
- H(+) + L-aspartate 4-semialdehyde + NADPH <-> L-homoserine zwitterion + NADP(+) in the intracellular. L-homoserine:NADP+ oxidoreductase (EC 1.1.1.3), encoded by HPKB_0524.
- H(+) + 4-phosphonato-L-aspartic acid(2-) + NADPH <-> L-aspartate 4-semialdehyde + NADP(+) + phosphate in the intracellular. L-Aspartate-4-semialdehyde:NADP+ oxidoreductase (phosphorylating) (EC 1.2.1.11), encoded by HPKB_1120.
- ATP + L-aspartate(1-) <-> 4-phosphonato-L-aspartic acid(2-) + ADP in the intracellular. ATP:L-aspartate 4-phosphotransferase (EC 2.7.2.4), encoded by HPKB_1165.
- H2O + O-phospho-L-serine <-> L-serine + phosphate in the intracellular. O-phospho-L-serine phosphohydrolase (EC 3.1.3.2, 3.1.3.26, 3.1.3.3, 3.1.3.8), encoded by HPKB_0692.
- (6R)-5,10-methylenetetrahydrofolate + H2O + glycine <-> L-serine + (6S)-5,6,7,8-tetrahydrofolate in the intracellular. 5,10-Methylenetetrahydrofolate:glycine hydroxymethyltransferase (EC 2.1.2.1), encoded by HPKB_0193.
- NH4(+) + pyruvate <-> L-serine in the intracellular. L-serine ammonia-lyase (EC 4.2.1.13, 4.3.1.15, 4.3.1.17, 4.3.1.19), encoded by HPKB_0140.
- H(+) + CMP + 3-sn-phosphatidyl-L-serine <-> a CDP-diacylglycerol + L-serine in the intracellular. CDP-diacylglycerol:L-serine 3-phosphatidyltransferase (EC 2.7.8.8), encoded by HPKB_0380.
- H2O + D-glyceraldehyde 3-phosphate + L-tryptophan zwitterion <-> L-serine + (1S,2R)-1-C-(indol-3-yl)glycerol 3-phosphate(2-) in the intracellular. L-serine hydro-lyase [adding 1-C-(indol-3-yl)glycerol 3-phosphate; L-tryptophan and glyceraldehyde-3-phosphate-forming] (EC 4.2.1.20), encoded by HPKB_1213 or HPKB_1214.
- L-serine + glyoxylate <-> glycine + 3-hydroxypyruvate in the intracellular. L-Serine:glyoxylate aminotransferase (EC 2.6.1.45), encoded by HPKB_0193.
- NH4(+) + dihydrolipoylprotein + (6R)-5,10-methylenetetrahydrofolate <-> (6S)-5,6,7,8-tetrahydrofolate + S(8)-aminomethyldihydrolipoylprotein in the intracellular. S-aminomethyldihydrolipoylprotein:(6S)-tetrahydrofolate aminomethyltransferase (ammonia-forming) (EC 2.1.2.10), encoded by HPKB_0193.
- O-phosphonato-L-homoserine(2-) + H2O <-> L-threonine zwitterion + phosphate in the intracellular. O-phospho-L-homoserine phosphate-lyase (adding water;L-threonine-forming) (EC 4.2.3.1, 4.2.99.2), encoded by HPKB_0111.